One subsystem of Gut microbiome atlas model msp_1257, a genome-scale metabolic model of [Clostridium] sp. CAG:921 (metagenomic species pangenome msp_1257): 9 reactions.
The model file names no subsystems; reactions are grouped by the subsystem or pathway that their identifiers have in BiGG, VMH, KEGG or MetaCyc, so a group may be only a fragment of its pathway.

1. N6-Acetyl-LL-2,6-diaminoheptanedioate amidohydrolase, EC 3.5.1.47
   H2O + N-acetyl-LL-2,6-diaminopimelate -> Acetate + LL-2,6-Diaminopimelate  (cytosol)

2. N-Succinyl-LL-2,6-diaminoheptanedioate amidohydrolase, EC 3.5.1.18
   H2O + N-Succinyl-L-2,6-diaminopimelate <-> Succinate + LL-2,6-Diaminopimelate  (cytosol)

3. LL-2,6-Diaminoheptanedioate 2-epimerase, EC 5.1.1.7
   LL-2,6-Diaminopimelate <-> meso-2,6-Diaminopimelate  (cytosol)

4. UDP-N-acetylmuramoyl-L-alanyl-D-glutamate:meso-2,6-, EC 6.3.2.13
   ATP + meso-2,6-Diaminopimelate + UDP-N-acetylmuramoyl-L-alanyl-D-glutamate -> ADP + Phosphate + H+ + UDP-N-acetylmuramoyl-L-alanyl-D-gamma-glutamyl-meso-2-6-diaminopimelate  (cytosol)

5. UDP-N-acetylmuramoyl-L-alanyl-D-glutamyl-meso-2,6-, EC 6.3.2.10, 6.3.2.15
   ATP + Ala-Ala + UDP-N-acetylmuramoyl-L-alanyl-D-gamma-glutamyl-meso-2-6-diaminopimelate -> ADP + Phosphate + H+ + UDP-N-acetylmuramoyl-L-alanyl-D-glutamyl-6-carboxy-L-lysyl-D-alanyl- D-alanine  (cytosol)

6. 2,3,4,5-Tetrahydrodipicolinate:NAD+ oxidoreductase, EC 1.3.1.26
   NAD + tetrahydrodipicolinate <-> NADH + H+ + Dihydrodipicolinate  (cytosol)

7. 2,3,4,5-Tetrahydrodipicolinate:NADP+ oxidoreductase, EC 1.3.1.26
   NADP + tetrahydrodipicolinate <-> NADPH + H+ + Dihydrodipicolinate  (cytosol)

8. Acetyl-CoA:L-2,3,4,5-tetrahydrodipicolinate N2-acetyltransferase, EC 2.3.1.89
   H2O + Acetyl-CoA + tetrahydrodipicolinate <-> CoA + L-2-Acetamido-6-oxopimelate  (cytosol)

9. Acetyl-L,L-diaminopimelate aminotransferase, EC 2.6.1.-
   2-Oxoglutarate + N-acetyl-LL-2,6-diaminopimelate <-> L-Glutamate + L-2-Acetamido-6-oxopimelate  (cytosol)

Subsystem: Lysine biosynthesis